GCF_000203855.3_ASM20385v3_genomic (zimmmermann-kogadeeva-group/GEMsembler): palmitoleate biosynthesis I (from (5Z)-dodec-5-enoate)
Organism: an organism or community that the file does not name
51 reactions and 8 genes.

reaction | equation | compartment | EC | gene rule | PMID
rxn05324_c0: Dodecanoyl-[acyl-carrier protein]:malonyl-CoA C-acyltransferase(decarboxylating, oxoacyl- and enoyl-reducing) | H+ + NADH + (2E)-Dodecenoyl-[acp] -> NAD + Dodecanoyl-ACP | cytosol | 1.3.1.9 | NC_004567.2_2655134_2654364 or NC_004567.2_1821907_1820633 or NC_004567.2_1531318_1532067 | -
rxn05345_c0: dodecanoyl-[acyl-carrier-protein]:malonyl-[acyl-carrier-protein] C-acyltransferase (decarboxylating) | H+ + Dodecanoyl-ACP + Malonyl-acyl-carrierprotein- -> CO2 + 3-oxotetradecanoyl-acp + ACP | cytosol | 2.3.1.179, 2.3.1.41 | NC_004567.2_2655134_2654364 or NC_004567.2_1821907_1820633 or NC_004567.2_1526217_1527431 or NC_004567.2_562305_563258 or NC_004567.2_1523292_1524227 | -
rxn06556_c0: Dodecanoyl-[acyl-carrier-protein] hydrolase | H2O + Dodecanoyl-ACP -> H+ + ACP + ddca | cytosol | 3.1.2.21 | NC_004567.2_2990655_2988649 | -
rxn05329_c0: (3R)-3-Hydroxybutanoyl-[acyl-carrier-protein] hydro-lyase | (R)-3-Hydroxybutanoyl-[acyl-carrier protein] -> H2O + But-2-enoyl-[acyl-carrier protein] | cytosol | 4.2.1.59, 4.2.1.58, 4.2.1.60, 4.2.1.61 | NC_004567.2_1522732_1523154 | -
rxn05322_c0: Butyryl-[acyl-carrier protein]:malonyl-CoA C-acyltransferase(decarboxylating, oxoacyl- and enoyl-reducing) | H+ + NADH + But-2-enoyl-[acyl-carrier protein] -> NAD + Butyryl-ACP | cytosol | 1.3.1.9 | NC_004567.2_2655134_2654364 or NC_004567.2_1821907_1820633 or NC_004567.2_1531318_1532067 | -
rxn05346_c0: butyryl-[acyl-carrier protein]:malonyl-[acyl-carrier-protein] C-acyltransferase (decarboxylating) | H+ + Butyryl-ACP + Malonyl-acyl-carrierprotein- -> CO2 + 3-Oxohexanoyl-[acp] + ACP | cytosol | 2.3.1.179, 2.3.1.41 | NC_004567.2_2655134_2654364 or NC_004567.2_1821907_1820633 or NC_004567.2_1526217_1527431 or NC_004567.2_562305_563258 or NC_004567.2_1523292_1524227 | -
rxn07981_c0: 3-hydroxyacyl-[acyl-carrier-protein] dehydratase (n-C4:0) | (R)-3-Hydroxyacyl-[acyl-carrier protein] <-> H2O + But-2-enoyl-[acyl-carrier protein] | cytosol | 4.2.1.59, 4.2.1.58, 4.2.1.60, 4.2.1.61 | NC_004567.2_1522732_1523154 | -
rxn05330_c0: (3R)-3-Hydroxybutanoyl-[acyl-carrier-protein] hydro-lyase | D-3-Hydroxyhexanoyl-[acp] <-> H2O + (2E)-Hexenoyl-[acp] | cytosol | 4.2.1.59, 4.2.1.58, 4.2.1.60, 4.2.1.61 | NC_004567.2_2655134_2654364 or NC_004567.2_1821907_1820633 or NC_004567.2_1522732_1523154 | -
rxn05326_c0: Hexanoyl-[acyl-carrier protein]:malonyl-CoA C-acyltransferase(decarboxylating, oxoacyl- and enoyl-reducing) | H+ + NADH + (2E)-Hexenoyl-[acp] -> NAD + Hexanoyl-ACP | cytosol | 1.3.1.9 | NC_004567.2_2655134_2654364 or NC_004567.2_1821907_1820633 or NC_004567.2_1531318_1532067 | -
rxn05350_c0: hexanoyl-[acyl-carrier protein]:malonyl-[acyl-carrier-protein] C-acyltransferase (decarboxylating) | H+ + Hexanoyl-ACP + Malonyl-acyl-carrierprotein- -> CO2 + 3-oxooctanoyl-acp + ACP | cytosol | 2.3.1.179, 2.3.1.41 | NC_004567.2_2655134_2654364 or NC_004567.2_1821907_1820633 or NC_004567.2_1526217_1527431 or NC_004567.2_562305_563258 or NC_004567.2_1523292_1524227 | -
rxn05332_c0: (3R)-3-Hydroxypalmitoyl-[acyl-carrier-protein] hydro-lyase | R-3-hydroxypalmitoyl-acyl-carrierprotein- <-> H2O + (2E)-Hexadecenoyl-[acp] | cytosol | 4.2.1.59, 4.2.1.58, 4.2.1.60, 4.2.1.61 | NC_004567.2_2655134_2654364 or NC_004567.2_1821907_1820633 or NC_004567.2_1522732_1523154 | -
rxn05328_c0: Hexadecanoyl-[acyl-carrier protein]:malonyl-CoA C-acyltransferase(decarboxylating, oxoacyl- and enoyl-reducing) | H+ + NADH + (2E)-Hexadecenoyl-[acp] -> NAD + hexadecanoyl-acp | cytosol | 1.3.1.9 | NC_004567.2_2655134_2654364 or NC_004567.2_1821907_1820633 or NC_004567.2_1531318_1532067 | -
rxn08392_c0: trans hexadecenoyl-[acp] reductase | H+ + NADH + (2E)-Hexadecenoyl-[acp] -> NAD + Palmitoyl-ACP | cytosol | 1.3.1.9 | NC_004567.2_1531318_1532067 | -
rxn08001_c0: 3-oxoacyl-[acyl-carrier-protein] synthase (n-C18:0) | H+ + Malonyl-acyl-carrierprotein- + Palmitoyl-ACP -> CO2 + ACP + 3-Oxooctadecanoyl-[acyl-carrier protein] | cytosol | 2.3.1.179, 2.3.1.41 | NC_004567.2_1526217_1527431 | -
rxn05333_c0: (3R)-3-Hydroxybutanoyl-[acyl-carrier-protein] hydro-lyase | (R)-3-Hydroxydecanoyl-[acyl-carrier protein] <-> H2O + (2E)-Decenoyl-[acp] | cytosol | 4.2.1.59, 4.2.1.58, 4.2.1.60, 4.2.1.61 | NC_004567.2_2655134_2654364 or NC_004567.2_1821907_1820633 or NC_004567.2_1522732_1523154 | -
rxn05327_c0: Decanoyl-[acyl-carrier protein]:malonyl-CoA C-acyltransferase(decarboxylating, oxoacyl- and enoyl-reducing) | H+ + NADH + (2E)-Decenoyl-[acp] -> NAD + Decanoyl-ACP | cytosol | 1.3.1.9 | NC_004567.2_2655134_2654364 or NC_004567.2_1821907_1820633 or NC_004567.2_1531318_1532067 | -
rxn05348_c0: Decanoyl-[acyl-carrier protein]:malonyl-[acyl-carrier-protein] C-acyltransferase (decarboxylating) | H+ + Decanoyl-ACP + Malonyl-acyl-carrierprotein- -> CO2 + 3-oxododecanoyl-acp + ACP | cytosol | 2.3.1.179, 2.3.1.41 | NC_004567.2_2655134_2654364 or NC_004567.2_1821907_1820633 or NC_004567.2_1526217_1527431 or NC_004567.2_562305_563258 or NC_004567.2_1523292_1524227 | -
rxn08433_c0: fatty-acyl-ACP hydrolase | H2O + Decanoyl-ACP -> H+ + ACP + Decanoate | cytosol | 3.1.2.14 | - | -
rxn05334_c0: (3R)-3-Hydroxybutanoyl-[acyl-carrier-protein] hydro-lyase | (R)-3-Hydroxyoctanoyl-[acyl-carrier protein] -> H2O + (2E)-Octenoyl-[acp] | cytosol | 4.2.1.59, 4.2.1.58, 4.2.1.60, 4.2.1.61 | NC_004567.2_2655134_2654364 or NC_004567.2_1821907_1820633 or NC_004567.2_1522732_1523154 | -
rxn05325_c0: Octanoyl-[acyl-carrier protein]:malonyl-CoA C-acyltransferase(decarboxylating, oxoacyl- and enoyl-reducing) | H+ + NADH + (2E)-Octenoyl-[acp] -> NAD + Octanoyl-ACP | cytosol | 1.3.1.9 | NC_004567.2_2655134_2654364 or NC_004567.2_1821907_1820633 or NC_004567.2_1531318_1532067 | -
rxn05343_c0: Octanoyl-[acyl-carrier protein]:malonyl-[acyl-carrier-protein] C-acyltransferase (decarboxylating) | H+ + Octanoyl-ACP + Malonyl-acyl-carrierprotein- -> CO2 + 3-oxodecanoyl-acp + ACP | cytosol | 2.3.1.179, 2.3.1.41 | NC_004567.2_2655134_2654364 or NC_004567.2_1821907_1820633 or NC_004567.2_1526217_1527431 or NC_004567.2_562305_563258 or NC_004567.2_1523292_1524227 | -
rxn08438_c0: fatty-acyl-ACP hydrolase | H2O + Octanoyl-ACP -> H+ + ACP + octanoate | cytosol | 3.1.2.14 | - | -
rxn05335_c0: (3R)-3-Hydroxypalmitoyl-[acyl-carrier-protein] hydro-lyase | HMA <-> H2O + (2E)-Tetradecenoyl-[acp] | cytosol | 4.2.1.59, 4.2.1.58, 4.2.1.60, 4.2.1.61 | NC_004567.2_2655134_2654364 or NC_004567.2_1821907_1820633 or NC_004567.2_1522732_1523154 | -
rxn05323_c0: Tetradecanoyl-[acyl-carrier protein]:malonyl-CoA C-acyltransferase(decarboxylating, oxoacyl- and enoyl-reducing) | H+ + NADH + (2E)-Tetradecenoyl-[acp] -> NAD + Myristoyl-ACP | cytosol | 1.3.1.9 | NC_004567.2_2655134_2654364 or NC_004567.2_1821907_1820633 or NC_004567.2_1531318_1532067 | -
rxn05344_c0: Tetradecanoyl-[acyl-carrier protein]:malonyl-[acyl-carrier-protein] C-acyltransferase (decarboxylating) | H+ + Myristoyl-ACP + Malonyl-acyl-carrierprotein- -> CO2 + 3-oxohexadecanoyl-acp + ACP | cytosol | 2.3.1.179, 2.3.1.41 | NC_004567.2_2655134_2654364 or NC_004567.2_1821907_1820633 or NC_004567.2_1526217_1527431 or NC_004567.2_562305_563258 or NC_004567.2_1523292_1524227 | -
rxn08434_c0: fatty-acyl-ACP hydrolase | H2O + Myristoyl-ACP -> H+ + ACP + Myristic acid | cytosol | 3.1.2.14 | - | -
rxn05994_c0: acyl-[acyl-carrier-protein]:NAD+ oxidoreductase | H+ + NADH + trans-2,3-Dehydroacyl-[acyl-carrier protein] -> NAD + Acyl-[acyl-carrier protein] | cytosol | 1.3.1.9 | NC_004567.2_1531318_1532067 | -
rxn06698_c0: (3R)-3-Hydroxypalmitoyl-[acyl-carrier protein] hydro-lyase | R-3-hydroxypalmitoyl-acyl-carrierprotein- <-> H2O + 2-Hexadecenoyl-[acyl-carrier protein] | cytosol | 4.2.1.59, 4.2.1.58, 4.2.1.60, 4.2.1.61 | NC_004567.2_1522732_1523154 | -
rxn07579_c0: rxn07579 | H+ + NADH + (2E)-Octadecenoyl-[acp] -> NAD + Stearoyl-[acyl-carrier protein] | cytosol | 1.3.1.9 | NC_004567.2_1531318_1532067 | -
rxn34724_c0: RXN-9548 | H2O + Stearoyl-[acyl-carrier protein] -> H+ + ACP + ocdca | cytosol | 3.1.2.14 | - | -
rxn07976_c0: 3-hydroxyacyl-[acyl-carrier-protein] dehydratase (n-C12:1) | (R)-3-hydroxy-cis-dodec-5-enoyl-[acyl-carrier protein] -> H2O + trans-3-cis-5-dodecenoyl-[acyl-carrier protein] | cytosol | 4.2.1.59, 4.2.1.58, 4.2.1.60, 4.2.1.61 | NC_004567.2_1522732_1523154 | -
rxn08386_c0: enoyl-[acyl-carrier-protein] reductase (NADH) (n-C12:1) | H+ + NADH + trans-3-cis-5-dodecenoyl-[acyl-carrier protein] <-> NAD + cis-dodec-5-enoyl-[acyl-carrier protein] | cytosol | 1.3.1.9 | NC_004567.2_1531318_1532067 | -
rxn07998_c0: 3-oxoacyl-[acyl-carrier-protein] synthase (n-C14:1) | H+ + Malonyl-acyl-carrierprotein- + cis-dodec-5-enoyl-[acyl-carrier protein] -> CO2 + ACP + 3-oxo-cis-myristol-7-eoyl-[acyl-carrier protein] | cytosol | 2.3.1.179, 2.3.1.41 | NC_004567.2_1526217_1527431 | -
rxn07977_c0: 3-hydroxyacyl-[acyl-carrier-protein] dehydratase (n-C14:1) | (R)-3-hydroxy-cis-myristol-7-eoyl-[acyl-carrier protein] -> H2O + trans-3-cis-7-myristoleoyl-[acyl-carrier protein] | cytosol | 4.2.1.59, 4.2.1.58, 4.2.1.60, 4.2.1.61 | NC_004567.2_1522732_1523154 | -
rxn08390_c0: enoyl-[acyl-carrier-protein] reductase (NADH) (n-C14:1) | H+ + NADH + trans-3-cis-7-myristoleoyl-[acyl-carrier protein] <-> NAD + Tetradecenoyl-ACP | cytosol | 1.3.1.9 | NC_004567.2_1531318_1532067 | -
rxn08000_c0: 3-oxoacyl-[acyl-carrier-protein] synthase (n-C16:1) | H+ + Malonyl-acyl-carrierprotein- + Tetradecenoyl-ACP -> CO2 + ACP + 3-oxo-cis-palm-9-eoyl-[acyl-carrier protein] | cytosol | 2.3.1.179, 2.3.1.41 | NC_004567.2_1526217_1527431 | -
rxn07978_c0: 3-hydroxyacyl-[acyl-carrier-protein] dehydratase (n-C16:1) | (R)-3-hydroxy-cis-palm-9-eoyl-[acyl-carrier protein] -> H2O + trans-3-cis-9-palmitoleoyl-[acyl-carrier protein] | cytosol | 4.2.1.59, 4.2.1.58, 4.2.1.60, 4.2.1.61 | NC_004567.2_1522732_1523154 | -
rxn08394_c0: enoyl-[acyl-carrier-protein] reductase (NADH) (n-C16:1) | H+ + NADH + trans-3-cis-9-palmitoleoyl-[acyl-carrier protein] <-> NAD + Hexadecenoyl-ACP | cytosol | 1.3.1.9 | NC_004567.2_1531318_1532067 | -
rxn08002_c0: 3-oxoacyl-[acyl-carrier-protein] synthase (n-C18:1) | H+ + Malonyl-acyl-carrierprotein- + Hexadecenoyl-ACP -> CO2 + ACP + 3-oxo-cis-vacc-11-enoyl-[acyl-carrier protein] | cytosol | 2.3.1.179, 2.3.1.41 | NC_004567.2_1526217_1527431 | -
rxn07979_c0: 3-hydroxyacyl-[acyl-carrier-protein] dehydratase (n-C18:0) | R-3-Hydroxyoctadecanoyl-acyl-carrierprotein- -> H2O + trans-octadec-2-enoyl-[acyl-carrier protein] | cytosol | 4.2.1.59, 4.2.1.58, 4.2.1.60, 4.2.1.61 | NC_004567.2_1522732_1523154 | -
rxn07980_c0: 3-hydroxyacyl-[acyl-carrier-protein] dehydratase (n-C18:1) | (R)-3-hydroxy-cis-vacc-11-enoyl-[acyl-carrier protein] -> H2O + trans-3-cis-11-vacceoyl-[acyl-carrier protein] | cytosol | 4.2.1.59, 4.2.1.58, 4.2.1.60, 4.2.1.61 | NC_004567.2_1522732_1523154 | -
rxn08398_c0: enoyl-[acyl-carrier-protein] reductase (NADH) (n-C18:1) | H+ + NADH + trans-3-cis-11-vacceoyl-[acyl-carrier protein] <-> NAD + Octadecenoyl-ACP | cytosol | 1.3.1.9 | NC_004567.2_1531318_1532067 | -
rxn07997_c0: 3-oxoacyl-[acyl-carrier-protein] synthase (n-C12:1) | H+ + Malonyl-acyl-carrierprotein- + cis-dec-3-enoyl-[acyl-carrier protein] -> CO2 + ACP + 3-oxo-cis-dodec-5-enoyl-[acyl-carrier protein] | cytosol | 2.3.1.179, 2.3.1.41 | NC_004567.2_1526217_1527431 | -
rxn09456_c0: fatty-acyl-ACP hydrolase | H2O + Octadecanoyl-ACP -> H+ + ACP + ocdca | cytosol | 3.1.2.14 | - | -
rxn13667_c0: b-ketoacyl synthetase (Iso-C14:0) | 12 H+ + 8 NADPH + 4 Malonyl-acyl-carrierprotein- + Iso-C6:0 ACP -> 4 H2O + 4 CO2 + 8 NADP + 4 ACP + Iso-C14:0 ACP | cytosol | 2.3.1.179, 2.3.1.41 | NC_004567.2_1526217_1527431 | -
rxn13668_c0: b-ketoacyl synthetase (Iso-C15:0) | 12 H+ + 8 NADPH + 4 Malonyl-acyl-carrierprotein- + Iso-C7:0 ACP -> 4 H2O + 4 CO2 + 8 NADP + 4 ACP + iso-C15:0 ACP | cytosol | 2.3.1.179, 2.3.1.41 | NC_004567.2_1526217_1527431 | -
rxn13669_c0: b-ketoacyl synthetase (C15:0) | 15 H+ + 10 NADPH + 5 Malonyl-acyl-carrierprotein- + Fatty Acid (n-C5:0 ACP) -> 5 H2O + 5 CO2 + 10 NADP + 5 ACP + pentadecanoyl-ACP (n-C15:0ACP) | cytosol | 2.3.1.179, 2.3.1.41 | NC_004567.2_1526217_1527431 | -
rxn13671_c0: b-ketoacyl synthetase (Iso-C16:0) | 15 H+ + 10 NADPH + 5 Malonyl-acyl-carrierprotein- + Iso-C6:0 ACP -> 5 H2O + 5 CO2 + 10 NADP + 5 ACP + Iso-C16:0 ACP | cytosol | 2.3.1.179, 2.3.1.41 | NC_004567.2_1526217_1527431 | -
rxn13673_c0: b-ketoacyl synthetase (C17:0) | 18 H+ + 12 NADPH + 6 Malonyl-acyl-carrierprotein- + Fatty Acid (n-C5:0 ACP) -> 6 H2O + 6 CO2 + 12 NADP + 6 ACP + heptadecanoyl-ACP (n-C17:0ACP) | cytosol | 2.3.1.179, 2.3.1.41 | NC_004567.2_1526217_1527431 | -
rxn27984_c0: MALONYL-ACPDECARBOX-RXN | H+ + Malonyl-acyl-carrierprotein- -> CO2 + Acetyl-ACP | cytosol | 2.3.1.179, 2.3.1.41 | NC_004567.2_1526217_1527431 | -
rxn05347_c0: Acyl-[acyl-carrier-protein]:malonyl-[acyl-carrier-protein] C-acyltransferase (decarboxylating) | H+ + Malonyl-acyl-carrierprotein- + Acetyl-ACP -> CO2 + Acetoacetyl-ACP + ACP | cytosol | 2.3.1.179, 2.3.1.41 | NC_004567.2_2655134_2654364 or NC_004567.2_1821907_1820633 or NC_004567.2_1526217_1527431 or NC_004567.2_562305_563258 or NC_004567.2_1523292_1524227 | -